One subsystem of The Consensus Genome-Scale Metabolic Model of Yeast (hongzhonglu/digital_cell_course), a genome-scale metabolic model of Saccharomyces cerevisiae S288C: 32 reactions and 2 genes.

1. diglyceride (1-16:0, 2-16:1) transport, ER membrane-Golgi membrane
   diglyceride (1-16:0, 2-16:1) [endoplasmic reticulum membrane] ⇌ diglyceride (1-16:0, 2-16:1) [Golgi membrane]

2. diglyceride (1-16:1, 2-16:1) transport, ER membrane-Golgi membrane
   diglyceride (1-16:1, 2-16:1) [endoplasmic reticulum membrane] ⇌ diglyceride (1-16:1, 2-16:1) [Golgi membrane]

3. diglyceride (1-18:0, 2-16:1) transport, ER membrane-Golgi membrane
   diglyceride (1-18:0, 2-16:1) [endoplasmic reticulum membrane] ⇌ diglyceride (1-18:0, 2-16:1) [Golgi membrane]

4. diglyceride (1-18:1, 2-16:1) transport, ER membrane-Golgi membrane
   diglyceride (1-18:1, 2-16:1) [endoplasmic reticulum membrane] ⇌ diglyceride (1-18:1, 2-16:1) [Golgi membrane]

5. diglyceride (1-16:0, 2-18:1) transport, ER membrane-Golgi membrane
   diglyceride (1-16:0, 2-18:1) [endoplasmic reticulum membrane] ⇌ diglyceride (1-16:0, 2-18:1) [Golgi membrane]

6. diglyceride (1-16:1, 2-18:1) transport, ER membrane-Golgi membrane
   diglyceride (1-16:1, 2-18:1) [endoplasmic reticulum membrane] ⇌ diglyceride (1-16:1, 2-18:1) [Golgi membrane]

7. diglyceride (1-18:0, 2-18:1) transport, ER membrane-Golgi membrane
   diglyceride (1-18:0, 2-18:1) [endoplasmic reticulum membrane] ⇌ diglyceride (1-18:0, 2-18:1) [Golgi membrane]

8. diglyceride (1-18:1, 2-18:1) transport, ER membrane-Golgi membrane
   diglyceride (1-18:1, 2-18:1) [endoplasmic reticulum membrane] ⇌ diglyceride (1-18:1, 2-18:1) [Golgi membrane]

9. phosphatidate (1-16:0, 2-16:1) transport, ER membrane-Golgi membrane
   phosphatidate (1-16:0, 2-16:1) [endoplasmic reticulum membrane] ⇌ phosphatidate (1-16:0, 2-16:1) [Golgi membrane]

10. phosphatidate (1-16:1, 2-16:1) transport, ER membrane-Golgi membrane
   phosphatidate (1-16:1, 2-16:1) [endoplasmic reticulum membrane] ⇌ phosphatidate (1-16:1, 2-16:1) [Golgi membrane]

11. phosphatidate (1-18:0, 2-16:1) transport, ER membrane-Golgi membrane
   phosphatidate (1-18:0, 2-16:1) [endoplasmic reticulum membrane] ⇌ phosphatidate (1-18:0, 2-16:1) [Golgi membrane]

12. phosphatidate (1-18:1, 2-16:1) transport, ER membrane-Golgi membrane
   phosphatidate (1-18:1, 2-16:1) [endoplasmic reticulum membrane] ⇌ phosphatidate (1-18:1, 2-16:1) [Golgi membrane]

13. phosphatidate (1-16:0, 2-18:1) transport, ER membrane-Golgi membrane
   phosphatidate (1-16:0, 2-18:1) [endoplasmic reticulum membrane] ⇌ phosphatidate (1-16:0, 2-18:1) [Golgi membrane]

14. phosphatidate (1-16:1, 2-18:1) transport, ER membrane-Golgi membrane
   phosphatidate (1-16:1, 2-18:1) [endoplasmic reticulum membrane] ⇌ phosphatidate (1-16:1, 2-18:1) [Golgi membrane]

15. phosphatidate (1-18:0, 2-18:1) transport, ER membrane-Golgi membrane
   phosphatidate (1-18:0, 2-18:1) [endoplasmic reticulum membrane] ⇌ phosphatidate (1-18:0, 2-18:1) [Golgi membrane]

16. phosphatidate (1-18:1, 2-18:1) transport, ER membrane-Golgi membrane
   phosphatidate (1-18:1, 2-18:1) [endoplasmic reticulum membrane] ⇌ phosphatidate (1-18:1, 2-18:1) [Golgi membrane]

17. 1-phosphatidyl-1D-myo-inositol (1-16:0, 2-16:1) transport, ER membrane-Golgi membrane
   1-phosphatidyl-1D-myo-inositol (1-16:0, 2-16:1) [endoplasmic reticulum membrane] ⇌ 1-phosphatidyl-1D-myo-inositol (1-16:0, 2-16:1) [Golgi membrane]

18. 1-phosphatidyl-1D-myo-inositol (1-16:1, 2-16:1) transport, ER membrane-Golgi membrane
   1-phosphatidyl-1D-myo-inositol (1-16:1, 2-16:1) [endoplasmic reticulum membrane] ⇌ 1-phosphatidyl-1D-myo-inositol (1-16:1, 2-16:1) [Golgi membrane]

19. 1-phosphatidyl-1D-myo-inositol (1-18:0, 2-16:1) transport, ER membrane-Golgi membrane
   1-phosphatidyl-1D-myo-inositol (1-18:0, 2-16:1) [endoplasmic reticulum membrane] ⇌ 1-phosphatidyl-1D-myo-inositol (1-18:0, 2-16:1) [Golgi membrane]

20. 1-phosphatidyl-1D-myo-inositol (1-18:1, 2-16:1) transport, ER membrane-Golgi membrane
   1-phosphatidyl-1D-myo-inositol (1-18:1, 2-16:1) [endoplasmic reticulum membrane] ⇌ 1-phosphatidyl-1D-myo-inositol (1-18:1, 2-16:1) [Golgi membrane]

21. 1-phosphatidyl-1D-myo-inositol (1-16:0, 2-18:1) transport, ER membrane-Golgi membrane
   1-phosphatidyl-1D-myo-inositol (1-16:0, 2-18:1) [endoplasmic reticulum membrane] ⇌ 1-phosphatidyl-1D-myo-inositol (1-16:0, 2-18:1) [Golgi membrane]

22. 1-phosphatidyl-1D-myo-inositol (1-16:1, 2-18:1) transport, ER membrane-Golgi membrane
   1-phosphatidyl-1D-myo-inositol (1-16:1, 2-18:1) [endoplasmic reticulum membrane] ⇌ 1-phosphatidyl-1D-myo-inositol (1-16:1, 2-18:1) [Golgi membrane]

23. 1-phosphatidyl-1D-myo-inositol (1-18:0, 2-18:1) transport, ER membrane-Golgi membrane
   1-phosphatidyl-1D-myo-inositol (1-18:0, 2-18:1) [endoplasmic reticulum membrane] ⇌ 1-phosphatidyl-1D-myo-inositol (1-18:0, 2-18:1) [Golgi membrane]

24. 1-phosphatidyl-1D-myo-inositol (1-18:1, 2-18:1) transport, ER membrane-Golgi membrane
   1-phosphatidyl-1D-myo-inositol (1-18:1, 2-18:1) [endoplasmic reticulum membrane] ⇌ 1-phosphatidyl-1D-myo-inositol (1-18:1, 2-18:1) [Golgi membrane]

25. phosphatidyl-L-serine (1-16:0, 2-16:1) transport, ER membrane-Golgi membrane
   phosphatidyl-L-serine (1-16:0, 2-16:1) [endoplasmic reticulum membrane] ⇌ phosphatidyl-L-serine (1-16:0, 2-16:1) [Golgi membrane]
   Genes: NEO1 [YIL048W] or DNF3 [YMR162C]

26. phosphatidyl-L-serine (1-16:1, 2-16:1) transport, ER membrane-Golgi membrane
   phosphatidyl-L-serine (1-16:1, 2-16:1) [endoplasmic reticulum membrane] ⇌ phosphatidyl-L-serine (1-16:1, 2-16:1) [Golgi membrane]
   Genes: NEO1 [YIL048W] or DNF3 [YMR162C]

27. phosphatidyl-L-serine (1-18:0, 2-16:1) transport, ER membrane-Golgi membrane
   phosphatidyl-L-serine (1-18:0, 2-16:1) [endoplasmic reticulum membrane] ⇌ phosphatidyl-L-serine (1-18:0, 2-16:1) [Golgi membrane]
   Genes: NEO1 [YIL048W] or DNF3 [YMR162C]

28. phosphatidyl-L-serine (1-18:1, 2-16:1) transport, ER membrane-Golgi membrane
   phosphatidyl-L-serine (1-18:1, 2-16:1) [endoplasmic reticulum membrane] ⇌ phosphatidyl-L-serine (1-18:1, 2-16:1) [Golgi membrane]
   Genes: NEO1 [YIL048W] or DNF3 [YMR162C]

29. phosphatidyl-L-serine (1-16:0, 2-18:1) transport, ER membrane-Golgi membrane
   phosphatidyl-L-serine (1-16:0, 2-18:1) [endoplasmic reticulum membrane] ⇌ phosphatidyl-L-serine (1-16:0, 2-18:1) [Golgi membrane]
   Genes: NEO1 [YIL048W] or DNF3 [YMR162C]

30. phosphatidyl-L-serine (1-16:1, 2-18:1) transport, ER membrane-Golgi membrane
   phosphatidyl-L-serine (1-16:1, 2-18:1) [endoplasmic reticulum membrane] ⇌ phosphatidyl-L-serine (1-16:1, 2-18:1) [Golgi membrane]
   Genes: NEO1 [YIL048W] or DNF3 [YMR162C]

31. phosphatidyl-L-serine (1-18:0, 2-18:1) transport, ER membrane-Golgi membrane
   phosphatidyl-L-serine (1-18:0, 2-18:1) [endoplasmic reticulum membrane] ⇌ phosphatidyl-L-serine (1-18:0, 2-18:1) [Golgi membrane]
   Genes: NEO1 [YIL048W] or DNF3 [YMR162C]

32. phosphatidyl-L-serine (1-18:1, 2-18:1) transport, ER membrane-Golgi membrane
   phosphatidyl-L-serine (1-18:1, 2-18:1) [endoplasmic reticulum membrane] ⇌ phosphatidyl-L-serine (1-18:1, 2-18:1) [Golgi membrane]
   Genes: NEO1 [YIL048W] or DNF3 [YMR162C]

Genes: NEO1, DNF3

Subsystem: Transport [erm, gm]